Lactobacillus reuteri strain 484_39 (Tjmoutinho/Lactobacillus): genome-scale metabolic model of Limosilactobacillus reuteri
File 1598.178.xml in the GitHub repository Tjmoutinho/Lactobacillus.

The model has 1001 reactions, 1074 metabolites and 478 genes. Metabolites by compartment: cytosol 992, extracellular 82.
The model file names no subsystems; reactions are grouped by the subsystem or pathway that their identifiers have in BiGG, VMH, KEGG or MetaCyc, so a group may be only a fragment of its pathway.

Subsystems (reactions, genes):
- Reactions with no subsystem: 266, 198
- Transport: 88, 62
- Exchange and demand reactions: 83, 0
- Purine metabolism: 58, 48
- Pyrimidine metabolism: 48, 38
- Glycolysis / Gluconeogenesis: 19, 30
- Arginine and proline metabolism: 18, 14
- Galactose metabolism: 15, 11
- Porphyrin and chlorophyll metabolism: 15, 3
- Glycine, serine and threonine metabolism: 14, 16
- Pentose phosphate pathway: 14, 18
- Fatty acid elongation: 13, 2
- Nicotinate and nicotinamide metabolism: 12, 10
- Amino sugar and nucleotide sugar metabolism: 12, 13
- Pantothenate and CoA biosynthesis: 11, 7
- Alanine, aspartate and glutamate metabolism: 11, 12
- Cysteine and methionine metabolism: 11, 14
- Folate biosynthesis: 10, 6
- Pentose and glucuronate interconversions: 10, 15
- Fatty acid biosynthesis: 10, 1
- Ubiquinone and other terpenoid-quinone biosynthesis: 10, 5
- Glycerophospholipid metabolism: 9, 6
- One carbon pool by folate: 9, 6
- Terpenoid backbone biosynthesis: 9, 8
- Propanoate metabolism: 8, 11
- Riboflavin metabolism: 8, 5
- Thiamine metabolism: 8, 8
- Pyruvate metabolism: 8, 15
- Peptidoglycan biosynthesis: 7, 4
- Lysine biosynthesis: 7, 4
- Fructose and mannose metabolism: 7, 7
- Naphthalene degradation: 7, 5
- Starch and sucrose metabolism: 6, 5
- Primary bile acid biosynthesis: 6, 3
- Vitamin B6 metabolism: 6, 3
- Anthocyanin biosynthesis: 6, 1
- Valine, leucine and isoleucine degradation: 5, 2
- Histidine metabolism: 5, 5
- Glutathione metabolism: 4, 5
- Glycerolipid metabolism: 4, 7
- Atrazine degradation: 4, 3
- Geraniol degradation: 4, 2
- Retinol metabolism: 4, 5
- Methane metabolism: 3, 5
- Phenylalanine metabolism: 3, 3
- alpha-Linolenic acid metabolism: 3, 1
- Fatty Acid Degradation: 3, 6
- Butanoate metabolism: 3, 2
- superpathway of chorismate metabolism: 3, 1
- Streptomycin biosynthesis: 3, 5
- Drug metabolism - cytochrome P450: 3, 4
- Tryptophan metabolism: 3, 2
- D-Glutamine and D-glutamate metabolism: 3, 3
- Sphingolipid metabolism: 2, 1
- Benzoate degradation: 2, 3
- Limonene and pinene degradation: 2, 1
- Citrate cycle (TCA cycle): 2, 3
- Taurine and hypotaurine metabolism: 2, 2
- Inositol phosphate metabolism: 2, 1
- Steroid biosynthesis: 2, 1
- Carbon fixation in photosynthetic organisms: 2, 2
- Ether lipid metabolism: 2, 1
- Polycyclic aromatic hydrocarbon degradation: 2, 1
- Lysine degradation: 2, 2
- Chloroalkane and chloroalkene degradation: 2, 4
- beta-Alanine metabolism: 2, 2
- Glyoxylate and dicarboxylate metabolism: 2, 3
- D-Alanine metabolism: 2, 2
- Carotenoid biosynthesis: 2, 2
- Glycosphingolipid biosynthesis - ganglio series: 2, 2
- Zeatin biosynthesis: 2, 1
- Drug metabolism - other enzymes: 2, 2
- Biosynthesis of siderophore group nonribosomal peptides: 1, 1
- S-adenosyl-L-methionine cycle I: 1, 1
- (aminomethyl)phosphonate degradation: 1, 1
- Phosphonate and phosphinate metabolism: 1, 1
- pyruvate fermentation to opines: 1, 1
- L-proline biosynthesis II (from arginine): 1, 1
- fructan biosynthesis: 1, 2
- glycerol degradation I: 1, 1
- citrate lyase activation: 1, 1
- Clavulanic acid biosynthesis: 1, 2
- Aminobenzoate degradation: 1, 1
- acetyl-CoA fermentation to butanoate II: 1, 1
- Synthesis and degradation of ketone bodies: 1, 1
- 1,3-propanediol biosynthesis (engineered): 1, 1
- Lipoic acid metabolism: 1, 1
- succinoglycan biosynthesis: 1, 2
- Flavone and flavonol biosynthesis: 1, 1
- rubber biosynthesis: 1, 1
- Nitrogen metabolism: 1, 1
- sophoraflavanone G biosynthesis: 1, 1
- heterolactic fermentation: 1, 1
- ATP biosynthesis: 1, 4
- Lipopolysaccharide biosynthesis: 1, 1
- superpathway of methylglyoxal degradation: 1, 4
- aerobic respiration I (cytochrome c): 1, 1
- dibenzothiophene desulfurization: 1, 1
- lactose degradation II: 1, 1
- Toluene degradation: 1, 1
- Cyanoamino acid metabolism: 1, 1
- Metabolism of xenobiotics by cytochrome P450: 1, 4
- Ascorbate and aldarate metabolism: 1, 1
- L-methionine salvage from L-homocysteine: 1, 1
- L-lysine biosynthesis V: 1, 1
- Styrene degradation: 1, 1
- C5-Branched dibasic acid metabolism: 1, 1
- Tyrosine metabolism: 1, 4
- sedoheptulose bisphosphate bypass: 1, 3
- pentose phosphate pathway (oxidative branch) I: 1, 1
- 2'-deoxymugineic acid phytosiderophore biosynthesis: 1, 1
- superpathway of pentose and pentitol degradation: 1, 1
- L-isoleucine degradation I: 1, 0
- Valine, leucine and isoleucine biosynthesis: 1, 0
- poly(ribitol phosphate) wall teichoic acid biosynthesis I (B. subtilis): 1, 0
- enterobacterial common antigen biosynthesis: 1, 0

Biomass reaction GramPositiveBiomass auto biomass: 41.2914 ATP + 0.00793966 NAD + 0.00793966 NADP + 0.00793966 CoA + 0.00793966 FAD + 0.00793966 Pyridoxal phosphate + 0.00793966 S-Adenosyl-L-methionine + 0.261005 L-Glutamate + 0.00793966 Heme + 0.00793966 Mn2+ + 0.409331 Glycine + 0.00793966 Zn2+ + 0.267561 L-Alanine + 0.0424026 GTP + 0.323695 L-Lysine + 0.148326 L-Aspartate + 0.00793966 GSH + 0.00793966 Sulfate + 0.193398 L-Arginine + 0.0261242 CTP + 0.261005 L-Glutamine + 0.216753 L-Serine + 0.00793966 TPP + 0.00793966 Cu2+ + 0.113498 L-Methionine + 0.0282247 UTP + 0.00793966 Ca2+ + 0.0544956 L-Tryptophan + 0.176189 L-Phenylalanine + 41.257 H+ + 0.11104 L-Tyrosine + 0.056954 L-Cysteine + 0.00793966 Tetrahydrofolate + 0.00793966 Cl- + 0.34746 L-Leucine + 0.0166152 dATP + 0.00793966 Putrescine + 0.0819482 L-Histidine + 0.161028 L-Proline + 0.148326 L-Asparagine + 0.00793966 Co2+ + 0.307716 L-Valine + 0.186842 L-Threonine + 0.00793966 Calomide + 0.00793966 10-Formyltetrahydrofolate + 0.00793966 K+ + 0.00793966 Riboflavin + 0.0102615 dGTP + 0.00793966 Mg + 0.00793966 Spermidine + 0.270429 L-Isoleucine + 0.00793966 5-Methyltetrahydrofolate + 0.0102615 dCTP + 0.0166152 TTP + 0.00793966 Siroheme + 0.00180606 Bactoprenyl diphosphate + 0.00793966 Fe2+ + 0.00793966 fe3 + 0.00180606 tcam + 0.00793966 ACP + 0.00793966 2-Demethylmenaquinone 8 + 0.00793966 Menaquinone 8 + 0.00858713 phosphatidylethanolamine dioctadecanoyl + 0.00858713 Phosphatidylglycerol dioctadecanoyl + 0.00793966 Ubiquinone-8 + 0.00180606 Peptidoglycan polymer (n subunits) + 0.00180606 glycerol teichoic acid (n=45), linked, unsubstituted + 0.00180606 glycerol teichoic acid (n=45), linked, D-ala substituted + 0.00180606 glycerol teichoic acid (n=45), linked, glucose substituted + 0.00858713 Diisoheptadecanoylphosphatidylethanolamine + 0.00858713 Dianteisoheptadecanoylphosphatidylethanolamine + 0.00858713 Diisoheptadecanoylphosphatidylglycerol + 0.00858713 Dianteisoheptadecanoylphosphatidylglycerol + 0.00180606 Stearoyllipoteichoic acid (n=24), linked, unsubstituted + 0.00180606 Isoheptadecanoyllipoteichoic acid (n=24), linked, unsubstituted + 0.00180606 Anteisoheptadecanoyllipoteichoic acid (n=24), linked, unsubstituted + 0.00180606 Stearoyllipoteichoic acid (n=24), linked, glucose substituted + 0.00180606 Isoheptadecanoyllipoteichoic acid (n=24), linked, glucose substituted + 0.00180606 Anteisoheptadecanoyllipoteichoic acid (n=24), linked, glucose substituted + 0.00180606 Stearoyllipoteichoic acid (n=24), linked, N-acetyl-D-glucosamine + 0.00180606 Isoheptadecanoyllipoteichoic acid (n=24), linked, N-acetyl-D-glucosamine + 0.00180606 Anteisoheptadecanoyllipoteichoic acid (n=24), linked, N-acetyl-D-glucosamine + 0.00180606 Stearoyllipoteichoic acid (n=24), linked, D-alanine substituted + 0.00180606 Isoheptadecanoyllipoteichoic acid (n=24), linked, D-alanine substituted + 0.00180606 Anteisoheptadecanoyllipoteichoic acid (n=24), linked, D-alanine substituted + 0.00858713 Stearoylcardiolipin (B. subtilis) + 0.00858713 Isoheptadecanoylcardiolipin (B. subtilis) + 0.00858713 Anteisoheptadecanoylcardiolipin (B. subtilis) + Protein biosynthesis + DNA replication + RNA transcription => 45.354 H2O + 41.257 ADP + 41.2491 Phosphate + 0.1849 PPi + 0.00793966 Dimethylbenzimidazole + 0.00793966 Cobinamide + Biomass + 0.00793966 apo-ACP + 0.00722423 Peptidoglycan polymer (n-1 subunits)